Glycerophospholipid metabolism in Ruminococcus bicirculans ERR2230101 (part 2 of 2)
Subsystem of AGORA2 Ruminococcus bicirculans ERR2230101, a genome-scale metabolic model of Ruminococcus bicirculans ERR2230101, version 2.01. It holds 179 reactions and 19 genes.

93. anteisoheptadecanoyl-Phosphatidylglycerophosphate phosphohydrolase, EC 3.1.3.27
   H2O + Phosphatidylglycerophosphate (14-methyl-hexadecanoyl, anteiso-C17) -> Phosphatidylglycerol (14-methyl-hexadecanoyl, anteiso-C17) + phosphate  (cytosol)
   Genes: ERR2230101.contigs.RAST.CDS.763

94. anteisoheptadecanoyl-CDPdiacylglycerol-serine O-phosphatidyltransferase, EC 2.7.8.8
   CDP-1,2-dianteisoheptadecanoylglycerol (14-methyl-hexadecanoyl, anteiso-C17) + L-serine -> CMP + H+ + Phosphatidylserine (14-methyl-hexadecanoyl, anteiso-C17)  (cytosol)
   Genes: ERR2230101.contigs.RAST.CDS.627

95. anteisoheptadecanoyl-phosphatidylserine decarboxylase, EC 4.1.1.65
   H+ + Phosphatidylserine (14-methyl-hexadecanoyl, anteiso-C17) -> CO2 + Phosphatidylethanolamine (14-methyl-hexadecanoyl, anteiso-C17)  (cytosol)
   Genes: ERR2230101.contigs.RAST.CDS.628

96. isotetradecanoyl-glycerol-3-phosphate O-acyltransferase, EC 2.3.1.15
   Glycerol 3-phosphate + H+ + fa1coa,Iso-C14:0 CoA Isotetradecanoyl-CoA -> 1-isotetradecanoyl-sn-glycerol 3-phosphate (12-methyl-tridecanoyl, iso-C14) + CoA  (cytosol)
   Genes: ERR2230101.contigs.RAST.CDS.2605 and ERR2230101.contigs.RAST.CDS.1268

97. isotetradecanoyl-1-acylglycerol-3-phosphate O-acyltransferase, EC 2.3.1.51
   1-isotetradecanoyl-sn-glycerol 3-phosphate (12-methyl-tridecanoyl, iso-C14) + fa1coa,Iso-C14:0 CoA Isotetradecanoyl-CoA -> CoA + H+ + 1,2-diisotetradecanoyl-sn-glycerol 3-phosphate (12-methyl-tridecanoyl, iso-C14)  (cytosol)
   Genes: ERR2230101.contigs.RAST.CDS.1651

98. isotetradecanoyl-phosphatidate cytidylyltransferase, EC 2.7.7.41
   CTP + H+ + 1,2-diisotetradecanoyl-sn-glycerol 3-phosphate (12-methyl-tridecanoyl, iso-C14) -> CDP-1,2-diisotetradecanoylglycerol (12-methyl-tridecanoyl, iso-C14) + Diphosphate  (cytosol)
   Genes: ERR2230101.contigs.RAST.CDS.2599

99. isotetradecanoyl-CDPdiacylglycerolsn-glycerol-3-phosphate 3-phosphatidyltransferase, EC 2.7.8.5
   CDP-1,2-diisotetradecanoylglycerol (12-methyl-tridecanoyl, iso-C14) + Glycerol 3-phosphate -> CMP + H+ + Phosphatidylglycerophosphate (12-methyltridecanoyl, iso-C14)  (cytosol)
   Genes: ERR2230101.contigs.RAST.CDS.2516

100. isotetradecanoyl-Phosphatidylglycerophosphate phosphohydrolase, EC 3.1.3.27
   H2O + Phosphatidylglycerophosphate (12-methyltridecanoyl, iso-C14) -> Phosphatidylglycerol (12-methyltridecanoyl, iso-C14) + phosphate  (cytosol)
   Genes: ERR2230101.contigs.RAST.CDS.763

101. isotetradecanoyl-CDPdiacylglycerol-serine O-phosphatidyltransferase, EC 2.7.8.8
   CDP-1,2-diisotetradecanoylglycerol (12-methyl-tridecanoyl, iso-C14) + L-serine -> CMP + H+ + Phosphatidylserine (12-methyl-tridecanoyl, iso-C14)  (cytosol)
   Genes: ERR2230101.contigs.RAST.CDS.627

102. isotetradecanoyl-phosphatidylserine decarboxylase, EC 4.1.1.65
   H+ + Phosphatidylserine (12-methyl-tridecanoyl, iso-C14) -> CO2 + Phosphatidylethanolamine (12-methyl-tridecanoyl, iso-C14)  (cytosol)
   Genes: ERR2230101.contigs.RAST.CDS.628

103. isopentadecanoyl-glycerol-3-phosphate O-acyltransferase, EC 2.3.1.15
   Glycerol 3-phosphate + H+ + fa3coa,Iso-C15:0 CoA Isopentadecanoyl-CoA -> 1-isopentadecanoyl-sn-glycerol 3-phosphate (13-methyl-tetradecanoyl, iso-C15) + CoA  (cytosol)
   Genes: ERR2230101.contigs.RAST.CDS.1268 and ERR2230101.contigs.RAST.CDS.2605

104. isopentadecanoyl-1-acylglycerol-3-phosphate O-acyltransferase, EC 2.3.1.51
   1-isopentadecanoyl-sn-glycerol 3-phosphate (13-methyl-tetradecanoyl, iso-C15) + fa3coa,Iso-C15:0 CoA Isopentadecanoyl-CoA -> CoA + H+ + 1,2-diisopentadecanoyl-sn-glycerol 3-phosphate (13-methyl-tetradecanoyl, iso-C15)  (cytosol)
   Genes: ERR2230101.contigs.RAST.CDS.1651

105. isopentadecanoyl-phosphatidate cytidylyltransferase, EC 2.7.7.41
   CTP + H+ + 1,2-diisopentadecanoyl-sn-glycerol 3-phosphate (13-methyl-tetradecanoyl, iso-C15) -> CDP-1,2-diisopentadecanoylglycerol (13-methyl-tetradecanoyl, iso-C15) + Diphosphate  (cytosol)
   Genes: ERR2230101.contigs.RAST.CDS.2599

106. isopentadecanoyl-CDPdiacylglycerolsn-glycerol-3-phosphate 3-phosphatidyltransferase, EC 2.7.8.5
   CDP-1,2-diisopentadecanoylglycerol (13-methyl-tetradecanoyl, iso-C15) + Glycerol 3-phosphate -> CMP + H+ + Phosphatidylglycerophosphate (13-methyltetradecanoyl, iso-C15)  (cytosol)
   Genes: ERR2230101.contigs.RAST.CDS.2516

107. isopentadecanoyl-Phosphatidylglycerophosphate phosphohydrolase, EC 3.1.3.27
   H2O + Phosphatidylglycerophosphate (13-methyltetradecanoyl, iso-C15) -> Phosphatidylglycerol (13-methyltetradecanoyl, iso-C15) + phosphate  (cytosol)
   Genes: ERR2230101.contigs.RAST.CDS.763

108. isopentadecanoyl-CDPdiacylglycerol-serine O-phosphatidyltransferase, EC 2.7.8.8
   CDP-1,2-diisopentadecanoylglycerol (13-methyl-tetradecanoyl, iso-C15) + L-serine -> CMP + H+ + Phosphatidylserine (13-methyl-tetradecanoyl, iso-C15)  (cytosol)
   Genes: ERR2230101.contigs.RAST.CDS.627

109. isopentadecanoyl-phosphatidylserine decarboxylase, EC 4.1.1.65
   H+ + Phosphatidylserine (13-methyl-tetradecanoyl, iso-C15) -> CO2 + Phosphatidylethanolamine (13-methyl-tetradecanoyl, iso-C15)  (cytosol)
   Genes: ERR2230101.contigs.RAST.CDS.628

110. isohexadecanoyl-glycerol-3-phosphate O-acyltransferase, EC 2.3.1.15
   Glycerol 3-phosphate + H+ + fa6coa,Iso-C16:0 CoA Isohexadecanoyl-CoA -> 1-isohexadecanoyl-sn-glycerol 3-phosphate (14-methyl-pentadecanoyl, iso-C16) + CoA  (cytosol)
   Genes: ERR2230101.contigs.RAST.CDS.2605 and ERR2230101.contigs.RAST.CDS.1268

111. isohexadecanoyl-1-acylglycerol-3-phosphate O-acyltransferase, EC 2.3.1.51
   1-isohexadecanoyl-sn-glycerol 3-phosphate (14-methyl-pentadecanoyl, iso-C16) + fa6coa,Iso-C16:0 CoA Isohexadecanoyl-CoA -> CoA + H+ + 1,2-diisohexadecanoyl-sn-glycerol 3-phosphate (14-methyl-pentadecanoyl, iso-C16)  (cytosol)
   Genes: ERR2230101.contigs.RAST.CDS.1651

112. isohexadecanoyl-phosphatidate cytidylyltransferase, EC 2.7.7.41
   CTP + H+ + 1,2-diisohexadecanoyl-sn-glycerol 3-phosphate (14-methyl-pentadecanoyl, iso-C16) -> CDP-1,2-diisohexadecanoylglycerol (14-methyl-pentadecanoyl, iso-C16) + Diphosphate  (cytosol)
   Genes: ERR2230101.contigs.RAST.CDS.2599

113. isohexadecanoyl-CDPdiacylglycerolsn-glycerol-3-phosphate 3-phosphatidyltransferase, EC 2.7.8.5
   CDP-1,2-diisohexadecanoylglycerol (14-methyl-pentadecanoyl, iso-C16) + Glycerol 3-phosphate -> CMP + H+ + Phosphatidylglycerophosphate (14-methylpentadecanoyl, iso-C16)  (cytosol)
   Genes: ERR2230101.contigs.RAST.CDS.2516

114. isohexadecanoyl-Phosphatidylglycerophosphate phosphohydrolase, EC 3.1.3.27
   H2O + Phosphatidylglycerophosphate (14-methylpentadecanoyl, iso-C16) -> Phosphatidylglycerol (14-methylpentadecanoyl, iso-C16) + phosphate  (cytosol)
   Genes: ERR2230101.contigs.RAST.CDS.763

115. isohexadecanoyl-CDPdiacylglycerol-serine O-phosphatidyltransferase, EC 2.7.8.8
   CDP-1,2-diisohexadecanoylglycerol (14-methyl-pentadecanoyl, iso-C16) + L-serine -> CMP + H+ + Phosphatidylserine (14-methyl-pentadecanoyl, iso-C16)  (cytosol)
   Genes: ERR2230101.contigs.RAST.CDS.627

116. isohexadecanoyl-phosphatidylserine decarboxylase, EC 4.1.1.65
   H+ + Phosphatidylserine (14-methyl-pentadecanoyl, iso-C16) -> CO2 + Phosphatidylethanolamine (14-methyl-pentadecanoyl, iso-C16)  (cytosol)
   Genes: ERR2230101.contigs.RAST.CDS.628

117. isoheptadecanoyl-glycerol-3-phosphate O-acyltransferase, EC 2.3.1.15
   Glycerol 3-phosphate + fa11coa, Iso-C17:0 CoA Isoheptadecanoyl-CoA -> 1-isoheptadecanoyl-sn-glycerol 3-phosphate (15-methyl-hexadecanoyl, iso-C17) + CoA  (cytosol)
   Genes: ERR2230101.contigs.RAST.CDS.1268 and ERR2230101.contigs.RAST.CDS.2605

118. isoheptadecanoyl-1-acylglycerol-3-phosphate O-acyltransferase, EC 2.3.1.51
   1-isoheptadecanoyl-sn-glycerol 3-phosphate (15-methyl-hexadecanoyl, iso-C17) + fa11coa, Iso-C17:0 CoA Isoheptadecanoyl-CoA -> CoA + 1,2-diisoheptadecanoyl-sn-glycerol 3-phosphate (15-methyl-hexadecanoyl, iso-C17)  (cytosol)
   Genes: ERR2230101.contigs.RAST.CDS.1651

119. isoheptadecanoyl-phosphatidate cytidylyltransferase, EC 2.7.7.41
   CTP + H+ + 1,2-diisoheptadecanoyl-sn-glycerol 3-phosphate (15-methyl-hexadecanoyl, iso-C17) -> CDP-1,2-diisoheptadecanoylglycerol (15-methyl-hexadecanoyl, iso-C17) + Diphosphate  (cytosol)
   Genes: ERR2230101.contigs.RAST.CDS.2599

120. isoheptadecanoyl-CDPdiacylglycerolsn-glycerol-3-phosphate 3-phosphatidyltransferase, EC 2.7.8.5
   CDP-1,2-diisoheptadecanoylglycerol (15-methyl-hexadecanoyl, iso-C17) + Glycerol 3-phosphate -> CMP + H+ + Phosphatidylglycerophosphate (15-methyl-hexadecanoyl, iso-C17)  (cytosol)
   Genes: ERR2230101.contigs.RAST.CDS.2516

121. isoheptadecanoyl-Phosphatidylglycerophosphate phosphohydrolase, EC 3.1.3.27
   H2O + Phosphatidylglycerophosphate (15-methyl-hexadecanoyl, iso-C17) -> Phosphatidylglycerol (15-methyl-hexadecanoyl, iso-C17) + phosphate  (cytosol)
   Genes: ERR2230101.contigs.RAST.CDS.763

122. isoheptadecanoyl-CDPdiacylglycerol-serine O-phosphatidyltransferase, EC 2.7.8.8
   CDP-1,2-diisoheptadecanoylglycerol (15-methyl-hexadecanoyl, iso-C17) + L-serine -> CMP + H+ + Phosphatidylserine (15-methyl-hexadecanoyl, iso-C17)  (cytosol)
   Genes: ERR2230101.contigs.RAST.CDS.627

123. isoheptadecanoyl-phosphatidylserine decarboxylase, EC 4.1.1.65
   H+ + Phosphatidylserine (15-methyl-hexadecanoyl, iso-C17) -> CO2 + Phosphatidylethanolamine (15-methyl-hexadecanoyl, iso-C17)  (cytosol)
   Genes: ERR2230101.contigs.RAST.CDS.628

124. glycerol-3-phosphate cytidylyltransferase, EC 2.7.7.39
   CTP + Glycerol 3-phosphate + H+ -> CDPglycerol + Diphosphate  (cytosol)

125. Glycerol-3-Phosphate Dehydrogenase (NAD), EC 1.1.1.94
   Glycerol 3-phosphate + NAD+ <-> Dihydroxyacetone phosphate + H+ + NADH  (cytosol)
   Genes: ERR2230101.contigs.RAST.CDS.2604

126. glycerol-3-phosphate dehydrogenase (NADP), EC 1.1.1.94
   Glycerol 3-phosphate + NADP+ -> Dihydroxyacetone phosphate + H+ + NADPH  (cytosol)
   Genes: ERR2230101.contigs.RAST.CDS.2604

127. Phosphatidylserine syntase (n-C14:0), EC 2.7.8.8
   CDP-1,2-ditetradecanoylglycerol + L-serine -> CMP + H+ + phosphatidylserine (ditetradecanoyl, n-C14:0)  (cytosol)
   Genes: ERR2230101.contigs.RAST.CDS.627

128. Phosphatidylserine decarboxylase (n-C14:0), EC 4.1.1.65
   H+ + phosphatidylserine (ditetradecanoyl, n-C14:0) -> CO2 + phosphatidylethanolamine (ditetradecanoyl, n-C14:0)  (cytosol)
   Genes: ERR2230101.contigs.RAST.CDS.628

129. diacylglycerol kinase (n-C12:0), EC 2.7.1.107
   1,2-Diacyl-sn-glycerol (didodecanoyl, n-C12:0) + ATP -> ADP + H+ + 1,2-didodecanoyl-sn-glycerol 3-phosphate  (cytosol)
   Genes: ERR2230101.contigs.RAST.CDS.899

130. diacylglycerol kinase (n-C14:0), EC 2.7.1.107
   1,2-Diacyl-sn-glycerol (ditetradecanoyl, n-C14:0) + ATP -> ADP + H+ + 1,2-ditetradecanoyl-sn-glycerol 3-phosphate  (cytosol)
   Genes: ERR2230101.contigs.RAST.CDS.899

131. diacylglycerol kinase (n-C14:1), EC 2.7.1.107
   1,2-Diacyl-sn-glycerol (ditetradec-7-enoyl, n-C14:1) + ATP -> ADP + H+ + 1,2-ditetradec-7-enoyl-sn-glycerol 3-phosphate  (cytosol)
   Genes: ERR2230101.contigs.RAST.CDS.899

132. diacylglycerol kinase (n-C16:0), EC 2.7.1.107
   1,2-Diacyl-sn-glycerol (dihexadecanoyl, n-C16:0) + ATP -> ADP + H+ + 1,2-dihexadecanoyl-sn-glycerol 3-phosphate  (cytosol)
   Genes: ERR2230101.contigs.RAST.CDS.899

133. diacylglycerol kinase (n-C16:1), EC 2.7.1.107
   1,2-Diacyl-sn-glycerol (dihexadec-9-enoyl, n-C16:1) + ATP -> ADP + H+ + 1,2-dihexadec-9-enoyl-sn-glycerol 3-phosphate  (cytosol)
   Genes: ERR2230101.contigs.RAST.CDS.899

134. diacylglycerol kinase (n-C18:0), EC 2.7.1.107
   1,2-Diacyl-sn-glycerol (dioctadecanoyl, n-C18:0) + ATP -> ADP + H+ + 1,2-dioctadecanoyl-sn-glycerol 3-phosphate  (cytosol)
   Genes: ERR2230101.contigs.RAST.CDS.899

135. diacylglycerol kinase (n-C18:1), EC 2.7.1.107
   1,2-Diacyl-sn-glycerol (dioctadec-11-enoyl, n-C18:1) + ATP -> ADP + H+ + 1,2-dioctadec-11-enoyl-sn-glycerol 3-phosphate  (cytosol)
   Genes: ERR2230101.contigs.RAST.CDS.899

136. Glycerophosphodiester Phosphodiesterase (Glycerophosphocholine), EC 3.1.4.2, 3.1.4.46
   sn-Glycero-3-phosphocholine + H2O -> Choline + Glycerol 3-phosphate + H+  (cytosol)
   Genes: ERR2230101.contigs.RAST.CDS.1364

137. anteisoheptadecanoyl-Diacylglycerol kinase, EC 2.7.1.107
   1,2-Dianteisoheptadecanoyl-sn-glycerol + ATP -> ADP + H+ + 1,2-dianteisoheptadecanoyl-sn-glycerol 3-phosphate (14-methyl-hexadecanoyl, anteiso-C17)  (cytosol)
   Genes: ERR2230101.contigs.RAST.CDS.899

138. anteisopentadecanoyl-Diacylglycerol kinase, EC 2.7.1.107
   1,2-Dianteisopentadecanoyl-sn-glycerol + ATP -> ADP + H+ + 1,2-dianteisopentadecanoyl-sn-glycerol 3-phosphate (12-methyl-tetradecanoyl, anteiso-C15)  (cytosol)
   Genes: ERR2230101.contigs.RAST.CDS.899

139. isoheptadecanoyl-Diacylglycerol kinase, EC 2.7.1.107
   1,2-Diisoheptadecanoyl-sn-glycerol + ATP -> ADP + H+ + 1,2-diisoheptadecanoyl-sn-glycerol 3-phosphate (15-methyl-hexadecanoyl, iso-C17)  (cytosol)
   Genes: ERR2230101.contigs.RAST.CDS.899

140. isohexadecanoyl-Diacylglycerol kinase, EC 2.7.1.107
   1,2-Diisohexadecanoyl-sn-glycerol + ATP -> ADP + H+ + 1,2-diisohexadecanoyl-sn-glycerol 3-phosphate (14-methyl-pentadecanoyl, iso-C16)  (cytosol)
   Genes: ERR2230101.contigs.RAST.CDS.899

141. isopentadecanoyl-Diacylglycerol kinase, EC 2.7.1.107
   1,2-Diisopentadecanoyl-sn-glycerol + ATP -> ADP + H+ + 1,2-diisopentadecanoyl-sn-glycerol 3-phosphate (13-methyl-tetradecanoyl, iso-C15)  (cytosol)
   Genes: ERR2230101.contigs.RAST.CDS.899

142. isotetradecanoyl-Diacylglycerol kinase, EC 2.7.1.107
   1,2-Diisotetradecanoyl-sn-glycerol + ATP -> ADP + H+ + 1,2-diisotetradecanoyl-sn-glycerol 3-phosphate (12-methyl-tridecanoyl, iso-C14)  (cytosol)
   Genes: ERR2230101.contigs.RAST.CDS.899

143. Lysophospholipase L1 (2-acylglycerophosphoethanolamine, n-C12:0), EC 3.1.1.5
   1-Acyl-sn-glycero-3-phosphoethanolamine (n-C12:0) + H2O -> laurate + sn-Glycero-3-phosphoethanolamine + H+  (cytosol)
   Genes: ERR2230101.contigs.RAST.CDS.1128

144. Glycerophosphodiester phosphodiesterase (Glycerophosphoethanolamine), EC 3.1.4.46
   sn-Glycero-3-phosphoethanolamine + H2O -> Ethanolamine + Glycerol 3-phosphate + H+  (cytosol)
   Genes: ERR2230101.contigs.RAST.CDS.1364

145. Lysophospholipase L1 (2-acylglycerophosphoethanolamine, n-C14:0), EC 3.1.1.5
   1-Acyl-sn-glycero-3-phosphoethanolamine (n-C14:0) + H2O -> sn-Glycero-3-phosphoethanolamine + H+ + tetradecanoate (n-C14:0)  (cytosol)
   Genes: ERR2230101.contigs.RAST.CDS.1128

146. Lysophospholipase L1 (2-acylglycerophosphoethanolamine, n-C14:1), EC 3.1.1.5
   1-Acyl-sn-glycero-3-phosphoethanolamine (n-C14:1) + H2O -> sn-Glycero-3-phosphoethanolamine + H+ + tetradecenoate (n-C14:1)  (cytosol)
   Genes: ERR2230101.contigs.RAST.CDS.1128

147. Lysophospholipase L1 (2-acylglycerophosphoethanolamine, n-C16:0), EC 3.1.1.5
   1-Acyl-sn-glycero-3-phosphoethanolamine (n-C16:0) + H2O -> sn-Glycero-3-phosphoethanolamine + H+ + Hexadecanoate (n-C16:0)  (cytosol)
   Genes: ERR2230101.contigs.RAST.CDS.1128

148. Lysophospholipase L1 (2-acylglycerophosphoethanolamine, n-C16:1), EC 3.1.1.5
   1-Acyl-sn-glycero-3-phosphoethanolamine (n-C16:1) + H2O -> sn-Glycero-3-phosphoethanolamine + H+ + Hexadecenoate (n-C16:1)  (cytosol)
   Genes: ERR2230101.contigs.RAST.CDS.1128

149. Lysophospholipase L1 (2-acylglycerophosphoethanolamine, n-C18:0), EC 3.1.1.5
   1-Acyl-sn-glycero-3-phosphoethanolamine (n-C18:0) + H2O -> sn-Glycero-3-phosphoethanolamine + H+ + octadecanoate (n-C18:0)  (cytosol)
   Genes: ERR2230101.contigs.RAST.CDS.1128

150. Lysophospholipase L1 (2-acylglycerophosphoethanolamine, n-C18:1), EC 3.1.1.5
   1-Acyl-sn-glycero-3-phosphoethanolamine (n-C18:1) + H2O -> sn-Glycero-3-phosphoethanolamine + H+ + octadecenoate (n-C18:1)  (cytosol)
   Genes: ERR2230101.contigs.RAST.CDS.1128

151. Lysophospholipase L1 (2-acylglycerophosphoglycerol, n-C12:0), EC 3.1.1.5
   1-Acyl-sn-glycero-3-phosphoglycerol (n-C12:0) + H2O -> laurate + Glycerophosphoglycerol + H+  (cytosol)
   Genes: ERR2230101.contigs.RAST.CDS.1128

152. Glycerophosphodiester phosphodiesterase (Glycerophosphoglycerol), EC 3.1.4.46
   Glycerophosphoglycerol + H2O -> Glycerol 3-phosphate + Glycerol + H+  (cytosol)
   Genes: ERR2230101.contigs.RAST.CDS.1364

153. Lysophospholipase L1 (2-acylglycerophosphoglycerol, n-C14:0), EC 3.1.1.5
   1-Acyl-sn-glycero-3-phosphoglycerol (n-C14:0) + H2O -> Glycerophosphoglycerol + H+ + tetradecanoate (n-C14:0)  (cytosol)
   Genes: ERR2230101.contigs.RAST.CDS.1128

154. Lysophospholipase L1 (2-acylglycerophosphoglycerol, n-C14:1), EC 3.1.1.5
   1-Acyl-sn-glycero-3-phosphoglycerol (n-C14:1) + H2O -> Glycerophosphoglycerol + H+ + tetradecenoate (n-C14:1)  (cytosol)
   Genes: ERR2230101.contigs.RAST.CDS.1128

155. Lysophospholipase L1 (2-acylglycerophosphoglycerol, n-C16:0), EC 3.1.1.5
   1-Acyl-sn-glycero-3-phosphoglycerol (n-C16:0) + H2O -> Glycerophosphoglycerol + H+ + Hexadecanoate (n-C16:0)  (cytosol)
   Genes: ERR2230101.contigs.RAST.CDS.1128

156. Lysophospholipase L1 (2-acylglycerophosphoglycerol, n-C16:1), EC 3.1.1.5
   1-Acyl-sn-glycero-3-phosphoglycerol (n-C16:1) + H2O -> Glycerophosphoglycerol + H+ + Hexadecenoate (n-C16:1)  (cytosol)
   Genes: ERR2230101.contigs.RAST.CDS.1128

157. Lysophospholipase L1 (2-acylglycerophosphoglycerol, n-C18:0), EC 3.1.1.5
   1-Acyl-sn-glycero-3-phosphoglycerol (n-C18:0) + H2O -> Glycerophosphoglycerol + H+ + octadecanoate (n-C18:0)  (cytosol)
   Genes: ERR2230101.contigs.RAST.CDS.1128

158. Lysophospholipase L1 (2-acylglycerophosphoglycerol, n-C18:1), EC 3.1.1.5
   1-Acyl-sn-glycero-3-phosphoglycerol (n-C18:1) + H2O -> Glycerophosphoglycerol + H+ + octadecenoate (n-C18:1)  (cytosol)
   Genes: ERR2230101.contigs.RAST.CDS.1128

159. Lysophospholipase L2 (2-acylglycerophosphotidate, n-C12:0), EC 3.1.1.5
   2-dodecanoyl-sn-glycerol 3-phosphate + H2O -> laurate + Glycerol 3-phosphate + 2 H+  (cytosol)
   Genes: ERR2230101.contigs.RAST.CDS.1128

160. Lysophospholipase L2 (2-acylglycerophosphotidate, n-C14:0), EC 3.1.1.5
   2-tetradecanoyl-sn-glycerol 3-phosphate + H2O -> Glycerol 3-phosphate + 2 H+ + tetradecanoate (n-C14:0)  (cytosol)
   Genes: ERR2230101.contigs.RAST.CDS.1128

161. Lysophospholipase L2 (2-acylglycerophosphotidate, n-C14:1), EC 3.1.1.5
   2-tetradec-7-enoyl-sn-glycerol 3-phosphate + H2O -> Glycerol 3-phosphate + 2 H+ + tetradecenoate (n-C14:1)  (cytosol)
   Genes: ERR2230101.contigs.RAST.CDS.1128

162. Lysophospholipase L2 (2-acylglycerophosphotidate, n-C16:0), EC 3.1.1.5
   2-hexadecanoyl-sn-glycerol 3-phosphate + H2O -> Glycerol 3-phosphate + 2 H+ + Hexadecanoate (n-C16:0)  (cytosol)
   Genes: ERR2230101.contigs.RAST.CDS.1128

163. Lysophospholipase L2 (2-acylglycerophosphotidate, n-C16:1), EC 3.1.1.5
   2-hexadec-9-enoyl-sn-glycerol 3-phosphate + H2O -> Glycerol 3-phosphate + 2 H+ + Hexadecenoate (n-C16:1)  (cytosol)
   Genes: ERR2230101.contigs.RAST.CDS.1128

164. Lysophospholipase L2 (2-acylglycerophosphotidate, n-C18:0), EC 3.1.1.5
   2-octadecanoyl-sn-glycerol 3-phosphate + H2O -> Glycerol 3-phosphate + 2 H+ + octadecanoate (n-C18:0)  (cytosol)
   Genes: ERR2230101.contigs.RAST.CDS.1128

165. Lysophospholipase L2 (2-acylglycerophosphotidate, n-C18:1), EC 3.1.1.5
   2-octadec-11-enoyl-sn-glycerol 3-phosphate + H2O -> Glycerol 3-phosphate + 2 H+ + octadecenoate (n-C18:1)  (cytosol)
   Genes: ERR2230101.contigs.RAST.CDS.1128

166. Lysophospholipase L2 (2-acylglycerophosphoethanolamine, n-C12:0), EC 3.1.1.5
   2-Acyl-sn-glycero-3-phosphoethanolamine (n-C12:0) + H2O -> laurate + sn-Glycero-3-phosphoethanolamine + H+  (cytosol)
   Genes: ERR2230101.contigs.RAST.CDS.1128

167. Lysophospholipase L2 (2-acylglycerophosphoethanolamine, n-C14:0), EC 3.1.1.5
   2-Acyl-sn-glycero-3-phosphoethanolamine (n-C14:0) + H2O -> sn-Glycero-3-phosphoethanolamine + H+ + tetradecanoate (n-C14:0)  (cytosol)
   Genes: ERR2230101.contigs.RAST.CDS.1128

168. Lysophospholipase L2 (2-acylglycerophosphoethanolamine, n-C14:1), EC 3.1.1.5
   2-Acyl-sn-glycero-3-phosphoethanolamine (n-C14:1) + H2O -> sn-Glycero-3-phosphoethanolamine + H+ + tetradecenoate (n-C14:1)  (cytosol)
   Genes: ERR2230101.contigs.RAST.CDS.1128

169. Lysophospholipase L2 (2-acylglycerophosphoethanolamine, n-C16:0), EC 3.1.1.5
   2-Acyl-sn-glycero-3-phosphoethanolamine (n-C16:0) + H2O -> sn-Glycero-3-phosphoethanolamine + H+ + Hexadecanoate (n-C16:0)  (cytosol)
   Genes: ERR2230101.contigs.RAST.CDS.1128

170. Lysophospholipase L2 (2-acylglycerophosphoethanolamine, n-C16:1), EC 3.1.1.5
   2-Acyl-sn-glycero-3-phosphoethanolamine (n-C16:1) + H2O -> sn-Glycero-3-phosphoethanolamine + H+ + Hexadecenoate (n-C16:1)  (cytosol)
   Genes: ERR2230101.contigs.RAST.CDS.1128

171. Lysophospholipase L2 (2-acylglycerophosphoethanolamine, n-C18:0), EC 3.1.1.5
   2-Acyl-sn-glycero-3-phosphoethanolamine (n-C18:0) + H2O -> sn-Glycero-3-phosphoethanolamine + H+ + octadecanoate (n-C18:0)  (cytosol)
   Genes: ERR2230101.contigs.RAST.CDS.1128

172. Lysophospholipase L2 (2-acylglycerophosphoethanolamine, n-C18:1), EC 3.1.1.5
   2-Acyl-sn-glycero-3-phosphoethanolamine (n-C18:1) + H2O -> sn-Glycero-3-phosphoethanolamine + H+ + octadecenoate (n-C18:1)  (cytosol)
   Genes: ERR2230101.contigs.RAST.CDS.1128

173. Lysophospholipase L2 (2-acylglycerophosphoglycerol, n-C12:0), EC 3.1.1.5
   2-Acyl-sn-glycero-3-phosphoglycerol (n-C12:0) + H2O -> laurate + Glycerophosphoglycerol + H+  (cytosol)
   Genes: ERR2230101.contigs.RAST.CDS.1128

174. Lysophospholipase L2 (2-acylglycerophosphoglycerol, n-C14:0), EC 3.1.1.5
   2-Acyl-sn-glycero-3-phosphoglycerol (n-C14:0) + H2O -> Glycerophosphoglycerol + H+ + tetradecanoate (n-C14:0)  (cytosol)
   Genes: ERR2230101.contigs.RAST.CDS.1128

175. Lysophospholipase L2 (2-acylglycerophosphoglycerol, n-C14:1), EC 3.1.1.5
   2-Acyl-sn-glycero-3-phosphoglycerol (n-C14:1) + H2O -> Glycerophosphoglycerol + H+ + tetradecenoate (n-C14:1)  (cytosol)
   Genes: ERR2230101.contigs.RAST.CDS.1128

176. Lysophospholipase L2 (2-acylglycerophosphoglycerol, n-C16:0), EC 3.1.1.5
   2-Acyl-sn-glycero-3-phosphoglycerol (n-C16:0) + H2O -> Glycerophosphoglycerol + H+ + Hexadecanoate (n-C16:0)  (cytosol)
   Genes: ERR2230101.contigs.RAST.CDS.1128

177. Lysophospholipase L2 (2-acylglycerophosphoglycerol, n-C16:1), EC 3.1.1.5
   2-Acyl-sn-glycero-3-phosphoglycerol (n-C16:1) + H2O -> Glycerophosphoglycerol + H+ + Hexadecenoate (n-C16:1)  (cytosol)
   Genes: ERR2230101.contigs.RAST.CDS.1128

178. Lysophospholipase L2 (2-acylglycerophosphoglycerol, n-C18:0), EC 3.1.1.5
   2-Acyl-sn-glycero-3-phosphoglycerol (n-C18:0) + H2O -> Glycerophosphoglycerol + H+ + octadecanoate (n-C18:0)  (cytosol)
   Genes: ERR2230101.contigs.RAST.CDS.1128

179. Lysophospholipase L2 (2-acylglycerophosphoglycerol, n-C18:1), EC 3.1.1.5
   2-Acyl-sn-glycero-3-phosphoglycerol (n-C18:1) + H2O -> Glycerophosphoglycerol + H+ + octadecenoate (n-C18:1)  (cytosol)
   Genes: ERR2230101.contigs.RAST.CDS.1128